One subsystem of salu_target_model_sco (kaist-sbml/gem), a genome-scale metabolic model of an organism or community that the file does not name: 11 reactions and 2 genes.

1. rxn11716
   H2O + gamma-linolenoyl-CoA(4-) ⇌ H+ + Coenzyme A + gamma-linolenate  (cytoplasm)
   Genes: DC74_241

2. rxn11718
   H2O + arachidonoyl-CoA(4-) ⇌ H+ + Coenzyme A + arachidonate  (cytoplasm)
   Genes: DC74_241

3. rxn11717
   H+ + all-cis-icosa-8,11,14-trienoate + Coenzyme A ⇌ dihomo γ-linolenoyl-CoA + H2O  (cytoplasm)
   Genes: DC74_241

4. rxn11714
   all-cis-5,8,11,14,17-icosapentaenoate + Coenzyme A + H+ ⇌ eicosapentaenoyl-CoA + H2O  (cytoplasm)
   Genes: DC74_241

5. rxn07724
   Flavin adenine dinucleotide reduced + Trans-2-all-cis-6,9,12,15,18,21-tetracosaheptaenoyl-CoA ⇌ Flavin adenine dinucleotide oxidized + (6Z,9Z,12Z,15Z,18Z,21Z)-tetracosahexaenoyl-CoA  (cytoplasm)
   Genes: DC74_617

6. Linoleoyl-CoA hydrolase
   H2O + linoleoyl-CoA(4-) ⇌ H+ + Coenzyme A + linoleate  (cytoplasm)
   Genes: DC74_241

7. rxn07740
   Flavin adenine dinucleotide reduced + (2E,6Z,9Z,12Z,15Z,18Z)-Tetracosahexa-2,6,9,12,15,18-enoyl-CoA ⇌ (6Z,9Z,12Z,15Z,18Z)-tetracosapentaenoyl-CoA + Flavin adenine dinucleotide oxidized  (cytoplasm)
   Genes: DC74_617

8. rxn11715
   H2O + (4Z,7Z,10Z,13Z,16Z,19Z)-docosahexaenoyl-CoA ⇌ Coenzyme A + (4Z,7Z,10Z,13Z,16Z,19Z)-docosahexaenoate  (cytoplasm)
   Genes: DC74_241

9. rxn11713
   H2O + α-linolenoyl-CoA ⇌ Coenzyme A + alpha-linolenate + H+  (cytoplasm)
   Genes: DC74_241

10. Icosanoyl-CoA hydrolase
   Coenzyme A + H+ + arachidate ⇌ icosanoyl-CoA(4-) + H2O  (cytoplasm)
   Genes: DC74_241

11. oleoyl-CoA hydrolase
   H2O + Octadecenoyl-CoA (n-C18:1CoA) ⇌ oleate + Coenzyme A + H+  (cytoplasm)
   Genes: DC74_241

Subsystem: Biosynthesis of unsaturated fatty acids